One subsystem of EMBL GEMs Blattabacterium sp Cryptocercus punctulatus str Cpu, a genome-scale metabolic model of Blattabacterium sp Cryptocercus punctulatus str Cpu: 3 reactions and 1 gene.
The model file names no subsystems; reactions are grouped by the subsystem or pathway that their identifiers have in BiGG, VMH, KEGG or MetaCyc, so a group may be only a fragment of its pathway.

1. Murein D,D-endopeptidase (murein4px4p) (periplasm)
   H2O + Two disacharide linked murein units, tetrapeptide corsslinked tetrapeptide (A2pm->D-ala) (middle of chain) → Two linked disacharide tetrapeptide murein units (uncrosslinked, middle of chain)  (periplasm)

2. Murein lytic transglycosylase (murein4p4p) (periplasm)
   Two linked disacharide tetrapeptide murein units (uncrosslinked, middle of chain) → 2 N-Acetyl-D-glucosamine(anhydrous)N-Acetylmuramyl-tetrapeptide  (periplasm)
   Genes: WP_014246486.1

3. N-Acetyl-D-glucosamine(anhydrous)N-Acetylmuramyl-tetrapeptide amidase (periplasm)
   N-Acetyl-D-glucosamine(anhydrous)N-Acetylmuramyl-tetrapeptide + H2O → L-alanine-D-glutamate-meso-2,6-diaminoheptanedioate-D-alanine + N-Acetyl-D-glucosamine(anhydrous)N-Acetylmuramic acid  (periplasm)

Subsystem: Murein Recycling